AGORA2 Streptococcus agalactiae MRI Z1 204: Tetrahydrobiopterin metabolism
Organism: Streptococcus agalactiae MRI Z1 204
4 reactions and 4 genes.

1. GTP Cyclohydrolase I, EC 3.5.4.16
   GTP + H2O -> 7,8-dihydroneopterin 3-triphosphate(4-) + Formate + H+  (cytosol)
   Genes: 1154841.3.647_1.peg

2. Tetrahydrobiopterin-4A-Carbinolamine Dehydratase
   4a-hydroxytetrahydrobiopterin -> 6,7-dihydrobiopterin + H2O  (cytosol)
   Genes: WP_000403403.1

3. 6, 7-Dihydropteridine Reductase, EC 1.5.1.34
   6,7-dihydrobiopterin + H+ + NADH -> NAD+ + 5,6,7,8-tetrahydrobiopterin  (cytosol)
   Genes: SAG0117_RS0100050 or SAG0117_RS0108965

4. NADPH:6, 7-Dihydropteridine Oxidoreductase Ec:1.5.1.34
   6,7-dihydrobiopterin + H+ + NADPH -> NADP+ + 5,6,7,8-tetrahydrobiopterin  (cytosol)
   Genes: SAG0117_RS0100050 or SAG0117_RS0108965